# 2-Acyl-sn-glycero-3-phosphoethanolamine (N-C14:0) metabolism (SMP0685183)

Organism: Acidaminococcus fermentans
Category: Metabolite Pathway / Metabolic
Propagated by homology from SMP0653515

## Description
The metabolism of 1-Acyl-sn-glycero-3-phosphoethanolamine compounds represents a tightly coordinated sequence of biosynthetic and degradative processes that connect lipid metabolism with central carbon pathways such as glycolysis. The pathway typically begins with the formation of glycerol 3-phosphate, generated through the NADPH-dependent reduction of dihydroxyacetone phosphate (DHAP) by glycerol-3-phosphate dehydrogenase, linking the lipid pathway to glycolytic intermediates. This glycerol 3-phosphate then serves as a foundational scaffold for phospholipid biosynthesis. In the first acylation step, glycerol-3-phosphate acyltransferase transfers an acyl group from a corresponding acyl-CoA (such as lauroyl-, myristoyl-, or palmitoyl-CoA) to the sn-1 position, producing a lysophosphatidic acid (LysoPA) species. A second acyl chain, typically unsaturated, is added at the sn-2 position by 1-acylglycerol-3-phosphate O-acyltransferase, forming a fully acylated phosphatidic acid (PA). This PA is then activated by CDP-diglyceride synthetase using cytidine triphosphate (CTP) to yield CDP-diacylglycerol (CDP-DG), a key intermediate in the biosynthesis of phospholipids. Through the action of phosphatidylserine synthase, L-serine is incorporated to form phosphatidylserine (PS), which is subsequently decarboxylated by phosphatidylserine decarboxylase to produce phosphatidylethanolamine (PE). This PE can then undergo N-acylation of its ethanolamine headgroup, catalyzed by phospholipase A1, which transfers an additional acyl group (often saturated) from an acyl-CoA to form 1-Acyl-sn-glycero-3-phosphoethanolamine (N-acyl-PE). At this point, the N-acyl-PE molecule may function as a membrane-associated signaling or structural lipid. However, it can also be routed back into central metabolism. Glycerophosphoryl diester phosphodiesterase hydrolyzes the compound to yield 1-acyl-sn-glycerol 3-phosphate, ethanolamine, and a proton. The liberated ethanolamine is further catabolized by ethanolamine ammonia-lyase, which converts it into acetaldehyde and ammonia. Acetaldehyde is then oxidized by acetaldehyde dehydrogenase in the presence of NAD⁺ and Coenzyme A to form acetyl-CoA, a core metabolic intermediate that feeds directly into the TCA cycle or glycolysis via the acetyl-CoA.